# Pantothenate and CoA biosynthesis - Streptococcus pneumoniae INV104 (serotype 1)
KEGG pathway sni00770
Organism: Streptococcus pneumoniae INV104 (serotype 1) (Prokaryotes > Bacteria > Bacilli > Streptococcus)
Genes are placed on KEGG's reference pathway by orthology. The organism may not use every step.
Class: Metabolism > Metabolism of cofactors and vitamins

## Coenzyme A biosynthesis, pantothenate => CoA (module M00120, complete in this genome)
(1) Pantothenate => D-4'-Phosphopantothenate. ATP + Pantothenate <=> ADP + D-4'-Phosphopantothenate (R03018, EC 2.7.1.33). Catalysed by type I pantothenate kinase: coaA (INV104_06940).
(2) D-4'-Phosphopantothenate => (R)-4'-Phosphopantothenoyl-L-cysteine. CTP + D-4'-Phosphopantothenate + L-Cysteine <=> CMP + Diphosphate + (R)-4'-Phosphopantothenoyl-L-cysteine (R04231, EC 6.3.2.5). Catalysed by phosphopantothenate---cysteine ligase (CTP): dpfB (INV104_10570).
(3) (R)-4'-Phosphopantothenoyl-L-cysteine => Pantetheine 4'-phosphate. (R)-4'-Phosphopantothenoyl-L-cysteine <=> Pantetheine 4'-phosphate + CO2 (R03269, EC 4.1.1.36). Catalysed by phosphopantothenoylcysteine decarboxylase: coaC (INV104_10580).
(4) Pantetheine 4'-phosphate <=> Dephospho-CoA. ATP + Pantetheine 4'-phosphate <=> Diphosphate + Dephospho-CoA (R03035, EC 2.7.7.3). Catalysed by pantetheine-phosphate adenylyltransferase: coaD (INV104_16920).
(5) Dephospho-CoA => CoA. ATP + Dephospho-CoA <=> ADP + CoA (R00130, EC 2.7.1.24). Catalysed by dephospho-CoA kinase: coaE (INV104_08320).

## Further reactions
- L-Valine <=> 3-Methyl-2-oxobutanoic acid. L-Valine + 2-Oxoglutarate <=> 3-Methyl-2-oxobutanoic acid + L-Glutamate (R01214, EC 2.6.1.42). Catalysed by branched-chain amino acid aminotransferase: INV104_07070.
- CoA + Apo-[acyl-carrier protein] => Acyl-carrier protein + Adenosine 3',5'-bisphosphate. CoA + Apo-[acyl-carrier protein] <=> Adenosine 3',5'-bisphosphate + Acyl-carrier protein (R01625, EC 2.7.8.7). Catalysed by holo-[acyl-carrier protein] synthase: acpS (INV104_14470).
- Pyruvate => (S)-2-Acetolactate. (S)-2-Acetolactate + CO2 <=> 2 Pyruvate (R00226, EC 2.2.1.6). Catalysed by acetolactate synthase I/II/III large subunit: alsS (INV104_03830); acetolactate synthase I/III small subunit: ilvH (INV104_03840).
- (S)-2-Acetolactate => (R)-2,3-Dihydroxy-3-methylbutanoate. (R)-2,3-Dihydroxy-3-methylbutanoate + NADP+ <=> (S)-2-Acetolactate + NADPH + H+ (R04439, EC 1.1.1.86). Catalysed by ketol-acid reductoisomerase: ilvC (INV104_03850).
- (R)-2,3-Dihydroxy-3-methylbutanoate => 3-Methyl-2-oxobutanoic acid. (R)-2,3-Dihydroxy-3-methylbutanoate <=> 3-Methyl-2-oxobutanoic acid + H2O (R04441, EC 4.2.1.9). Catalysed by dihydroxy-acid dehydratase: ilvD (INV104_18350).
- Pantetheine => Pantetheine 4'-phosphate. ATP + Pantetheine <=> ADP + Pantetheine 4'-phosphate (R02971, EC 2.7.1.33). Catalysed by type I pantothenate kinase: coaA.
- N-((R)-Pantothenoyl)-L-cysteine => (R)-4'-Phosphopantothenoyl-L-cysteine. ATP + N-((R)-Pantothenoyl)-L-cysteine <=> ADP + (R)-4'-Phosphopantothenoyl-L-cysteine (R04391, EC 2.7.1.33). Catalysed by type I pantothenate kinase: coaA.

## Modules complete in this genome
- Valine/isoleucine biosynthesis, pyruvate => valine / 2-oxobutanoate => isoleucine (M00019)
- Coenzyme A biosynthesis, pantothenate => CoA (M00120)
